Thiamine metabolism in Streptococcus dysgalactiae subsp equisimilis RE378
Subsystem of AGORA2 Streptococcus dysgalactiae subsp equisimilis RE378, a genome-scale metabolic model of Streptococcus dysgalactiae subsp equisimilis RE378, version 2.01. It holds 5 reactions and 10 genes.

reaction | equation | compartment | EC | gene rule | PMID
tRNA uracil 4-sulfurtransferase | Adenylyl-[ThiS protein] + S-sulfanylcysteine-[IscS protein] + NADPH <-> AMP + HS-[IscS protein] + NADP+ + Thiocarboxy-[ThiS protein] | cytosol | - | 617121.3.786_21.peg | -
thiazole phosphate synthesis | ATP + L-cysteine + 1-deoxy-D-xylulose 5-phosphate + L-tyrosine -> 4-Hydroxy-benzyl alcohol + 4-Methyl-5-(2-phosphoethyl)-thiazole + L-alanine + AMP + CO2 + H2O + H+ + Diphosphate | cytosol | - | unknown gene and (GGS_RS04495 or WP_003060086.1 or I6H74_RS10720 [WP_003062308.1] or I6H74_RS06350 [WP_003054003.1]) and unknown genes | -
Thiamin Pyrophosphokinase (Ec 2.7.6.2) | ATP + Thiamin -> AMP + H+ + Thiamine diphosphate | cytosol | 2.7.6.2 | GGS_RS09315 | -
thiaminase | H2O + Thiamin -> 4-Amino-5-hydroxymethyl-2-methylpyrimidine + 4-Methyl-5-(2-hydroxyethyl)-thiazole + H+ | cytosol | 3.5.99.2 | nagB [WP_003056370.1] or GGS_RS06935 | -
thiamine-phosphate kinase | ATP + Thiamin monophosphate -> ADP + Thiamine diphosphate | cytosol | 2.7.4.16 | GGS_RS04190 or WP_003061717.1 | -

Genes: 617121.3.786_21.peg, GGS_RS04495, WP_003060086.1, I6H74_RS10720, I6H74_RS06350, GGS_RS09315, nagB, GGS_RS06935, GGS_RS04190, WP_003061717.1